A KEGG organism pathway
Organism: Synechococcus sp. KORDI-49 (Prokaryotes > Bacteria > Cyanobacteriota > Synechococcus)
Projected from a reference pathway through KEGG orthologs, so not all of it need apply to this organism.

Reactions:
* Acetyl-CoA => Malonyl-CoA. ATP + Acetyl-CoA + HCO3- <=> ADP + Orthophosphate + Malonyl-CoA (R00742, EC 6.4.1.2). Catalysed by acetyl-CoA carboxylase, biotin carboxylase subunit: KR49_06785; acetyl-CoA carboxylase carboxyl transferase subunit alpha: KR49_12755; acetyl-CoA carboxylase carboxyl transferase subunit beta: KR49_04450; acetyl-CoA carboxylase biotin carboxyl carrier protein: KR49_09070.
* Succinate <=> Fumarate. Quinone + Succinate <=> Hydroquinone + Fumarate (R02164, EC 1.3.5.1). Catalysed by succinate dehydrogenase flavoprotein subunit: sdhA (KR49_05670); succinate dehydrogenase iron-sulfur subunit: KR49_05675; succinate dehydrogenase cytochrome b subunit: KR49_05665.
* Fumarate <=> (S)-Malate. (S)-Malate <=> Fumarate + H2O (R01082, EC 4.2.1.2). Catalysed by fumarate hydratase, class II: KR49_05405.
* Phosphoenolpyruvate => Oxaloacetate. Orthophosphate + Oxaloacetate <=> H2O + Phosphoenolpyruvate + CO2 (R00345, EC 4.1.1.31). Catalysed by phosphoenolpyruvate carboxylase: KR49_11055.
* 2-Oxoglutarate => Isocitrate. Isocitrate + NADP+ <=> 2-Oxoglutarate + CO2 + NADPH + H+ (R00267, EC 1.1.1.42). Catalysed by isocitrate dehydrogenase: KR49_09775.
* Isocitrate => cis-Aconitate. Isocitrate <=> cis-Aconitate + H2O (R01900, EC 4.2.1.3). Catalysed by aconitate hydratase 2 / 2-methylisocitrate dehydratase: KR49_08775.
* cis-Aconitate => Citrate. Citrate <=> cis-Aconitate + H2O (R01325, EC 4.2.1.3). Catalysed by aconitate hydratase 2 / 2-methylisocitrate dehydratase: KR49_08775.
* 10-Formyltetrahydrofolate => 5,10-Methenyltetrahydrofolate. 5,10-Methenyltetrahydrofolate + H2O <=> 10-Formyltetrahydrofolate + H+ (R01655, EC 3.5.4.9). Catalysed by methylenetetrahydrofolate dehydrogenase (NADP+) / methenyltetrahydrofolate cyclohydrolase: KR49_04815.
* 5,10-Methenyltetrahydrofolate => 5,10-Methylenetetrahydrofolate. 5,10-Methylenetetrahydrofolate + NADP+ <=> 5,10-Methenyltetrahydrofolate + NADPH (R01220, EC 1.5.1.5). Catalysed by methylenetetrahydrofolate dehydrogenase (NADP+) / methenyltetrahydrofolate cyclohydrolase: KR49_04815.
* 5,10-Methylenetetrahydrofolate => 5-Methyltetrahydrofolate. 5-Methyltetrahydrofolate + NAD+ <=> 5,10-Methylenetetrahydrofolate + NADH + H+ (R07168, EC 1.5.1.54). Catalysed by methylenetetrahydrofolate reductase (NADH): KR49_07615.
* Acetyl phosphate <=> Acetate. ATP + Acetate <=> ADP + Acetyl phosphate (R00315, EC 2.7.2.1). Catalysed by acetate kinase: KR49_09720.
* Acetate => Acetyl-CoA. ATP + Acetate + CoA <=> AMP + Diphosphate + Acetyl-CoA (R00235, EC 6.2.1.1). Catalysed by acetyl-CoA synthetase: KR49_03230.

The pathway described above: Carbon fixation pathways in prokaryotes - Synechococcus sp. KORDI-49
KEGG pathway synr00720
Class: Metabolism > Energy metabolism

Carbon fixation is an important pathway for autotrophs living in various environments. Plants and cyanobacteria fix CO2 as organic compounds using solar energy mainly by the reductive pentose phosphate cycle (also called Calvin cycle, Calvin-Benson cycle, or Calvin-Benson-Bassham cycle). There are, at least, five additional carbon fixation pathways known to exist in autotrophic bacteria and archaea, which differ in reducing compounds, energy source, and oxygen sensitivity of enzymes. (i) The reductive citric acid cycle (Arnon-Buchanan cycle) is found in microaerophiles and anaerobes, such as green sulfur bacteria. In one complete turn of this cycle, four molecules of CO2 are fixed by the enzymes that are sensitive to oxygen, resulting in the production of one molecule of oxaloacetate, which is itself an intermediate of the cycle. (ii) The reductive acetyl-CoA pathway (Wood-Ljungdahl pathway) is found in strictly anaerobic bacteria and archaea (Proteobacteria, Planctomycetes, Spirochaetes, and Euryarchaeota), some of which are methane-forming. A bifunctional enzyme, carbon monoxide dehydrogenase/acetyl-CoA synthase, catalyzes the reactions from CO2 to CO and from CO2 to a methyl group, and then to generate acetyl-CoA. (iii) The 3-hydroxypropionate bicycle is found in some green non-sulphur bacteria of the family Chloroflexaceae. In one complete turn of this bicycle, three molecules of bicarbonate are converted into one molecule of pyruvate. In addition, this bicycle provides the secondary benefit of useful intermediates for biosynthesis: acetyl-CoA, glyoxylate, and succinyl-CoA. (iv) The hydroxypropionate-hydroxybutyrate cycle is found in aerobic Crenarchaeota, Acidianus, Metallosphaera, and Sulfolobales. Some of the intermediates and the carboxylation reactions are the same as in the 3-hydroxypropionate bicycle. One complete turn of this cycle generates two molecules of acetyl-CoA, one of which is reutilized in the the cycle and the other is removed for cell material biosynthesis. (v) The dicarboxylate-hydroxybutyrate cycle was named after its intermediates: succinate (a kind of dicarboxylate) and hydroxybutyrate. This cycle has been found only in Ignicoccus hospitals, a strictly anaerobic hyperthermophilic archaea. Recent genome study suggests that this cycle may exist in Desulfurococcales (to which Ignicoccus belongs) and Thermoproteales (a taxon close to the origin of archaea). The first half of the cycle, from acetyl-CoA to succinate-CoA, corresponds to the reductive citric acid cycle and the latter half of the cycle, from succinate-CoA to two molecules of acetyl-CoA, corresponds to the hydroxypropionate-hydroxybutyrate cycle.
